Lactobacillus_rhamnosus_GG_SEED_model (chan-csu/modelEcnLggExoMetabolomes): Transport (part 2 of 2)
Organism: Lacticaseibacillus rhamnosus GG
243 reactions and 111 genes.
The model file names no subsystems; reactions are grouped by the subsystem or pathway that their identifiers have in BiGG, VMH, KEGG or MetaCyc, so a group may be only a fragment of its pathway.

- H2O [unknownCompartment1] + ATP [unknownCompartment1] + Amylotriose [unknownCompartment2] => ADP [unknownCompartment1] + Phosphate [unknownCompartment1] + H+ [unknownCompartment1] + Amylotriose [unknownCompartment1]. Maltotriose transport via ABC system (EC 3.6.3), encoded by COBRAProtein307.
- H2O [unknownCompartment1] + ATP [unknownCompartment1] + L-methionine R-oxide [unknownCompartment2] => ADP [unknownCompartment1] + Phosphate [unknownCompartment1] + H+ [unknownCompartment1] + L-methionine R-oxide [unknownCompartment1]. L-methionine R-oxide transport via ABC system, encoded by unknown genes and COBRAProtein354 and COBRAProtein355 and COBRAProtein352 and COBRAProtein353.
- Mn2+ [unknownCompartment2] + H+ [unknownCompartment2] => Mn2+ [unknownCompartment1] + H+ [unknownCompartment1]. manganese transport in via proton symport, encoded by COBRAProtein427 or COBRAProtein426.
- H2O [unknownCompartment1] + ATP [unknownCompartment1] + MOPS [unknownCompartment2] => ADP [unknownCompartment1] + Phosphate [unknownCompartment1] + H+ [unknownCompartment1] + MOPS [unknownCompartment1]. MOPS transport via ABC system, encoded by COBRAProtein346 and COBRAProtein347.
- H+ [unknownCompartment2] + Riboflavin [unknownCompartment2] <=> Riboflavin [unknownCompartment1] + H+ [unknownCompartment1]. riboflavin transport in/out via proton symport, encoded by unknown gene.
- H+ [unknownCompartment2] + D-Serine [unknownCompartment2] <=> H+ [unknownCompartment1] + D-Serine [unknownCompartment1]. D-serine transport in/out via proton symport, encoded by COBRAProtein370.
- Sulfate [unknownCompartment2] + H+ [unknownCompartment2] <=> Sulfate [unknownCompartment1] + H+ [unknownCompartment1]. sulfate transport in via proton symport, encoded by unknown gene.
- L-Tryptophan [unknownCompartment2] + H+ [unknownCompartment2] <=> L-Tryptophan [unknownCompartment1] + H+ [unknownCompartment1]. L-tryptophan transport in via proton symport, encoded by unknown gene.
- L-Lysine [unknownCompartment2] + H+ [unknownCompartment2] => L-Lysine [unknownCompartment1] + H+ [unknownCompartment1]. L-lysine reversible transport via proton symport, encoded by COBRAProtein454 or COBRAProtein455.
- H+ [unknownCompartment2] + L-Cysteine [unknownCompartment2] <=> L-Cysteine [unknownCompartment1] + H+ [unknownCompartment1]. L-cysteine reversible transport via proton symport, encoded by unknown gene.
- H2O [unknownCompartment1] + ATP [unknownCompartment1] + Maltohexaose [unknownCompartment2] => ADP [unknownCompartment1] + Phosphate [unknownCompartment1] + H+ [unknownCompartment1] + Maltohexaose [unknownCompartment1]. maltohexaose transport via ABC system, encoded by COBRAProtein307.
- H+ [unknownCompartment1] + indol [unknownCompartment1] <=> H+ [unknownCompartment2] + indol [unknownCompartment2]. Indole transport via proton symport, reversible, encoded by unknown gene.
- H2O [unknownCompartment1] + ATP [unknownCompartment1] + Pb [unknownCompartment1] => ADP [unknownCompartment1] + Phosphate [unknownCompartment1] + H+ [unknownCompartment1] + Pb [unknownCompartment2]. Lead (Pb+2) ABC transporter, encoded by COBRAProtein382 or COBRAProtein381.
- H2O [unknownCompartment1] + ATP [unknownCompartment1] + Cu2+ [unknownCompartment2] => Cu2+ [unknownCompartment1] + ADP [unknownCompartment1] + Phosphate [unknownCompartment1] + H+ [unknownCompartment1]. Copper transport via ABC system (EC 3.6.3.4), encoded by COBRAProtein382 or COBRAProtein381.
- H2O [unknownCompartment1] + ATP [unknownCompartment1] + Mg [unknownCompartment2] => Mg [unknownCompartment1] + ADP [unknownCompartment1] + Phosphate [unknownCompartment1] + H+ [unknownCompartment1]. magnesium transport via ABC system (EC 3.6.3.2), encoded by unknown gene.
- H2O [unknownCompartment1] + ATP [unknownCompartment1] + Gly-Cys [unknownCompartment2] => ADP [unknownCompartment1] + Phosphate [unknownCompartment1] + H+ [unknownCompartment1] + Gly-Cys [unknownCompartment1]. Gly-Cys ABC transporters (EC 3.A.1.5.-), encoded by (COBRAProtein393 and COBRAProtein394 and COBRAProtein395 and COBRAProtein396 and COBRAProtein397) or (COBRAProtein398 and COBRAProtein399 and COBRAProtein400 and COBRAProtein401 and COBRAProtein402) or (COBRAProtein403 and COBRAProtein404 and COBRAProtein405 and COBRAProtein406 and COBRAProtein407) or COBRAProtein408 or COBRAProtein392.
- H2O [unknownCompartment1] + ATP [unknownCompartment1] + Gly-Leu [unknownCompartment2] => ADP [unknownCompartment1] + Phosphate [unknownCompartment1] + H+ [unknownCompartment1] + Gly-Leu [unknownCompartment1]. Gly-Leu ABC transporters (EC 3.A.1.5.-), encoded by (COBRAProtein393 and COBRAProtein394 and COBRAProtein395 and COBRAProtein396 and COBRAProtein397) or (COBRAProtein398 and COBRAProtein399 and COBRAProtein400 and COBRAProtein401 and COBRAProtein402) or (COBRAProtein403 and COBRAProtein404 and COBRAProtein405 and COBRAProtein406 and COBRAProtein407) or COBRAProtein408 or COBRAProtein392.
- H2O [unknownCompartment1] + ATP [unknownCompartment1] + Gly-Phe [unknownCompartment2] => ADP [unknownCompartment1] + Phosphate [unknownCompartment1] + H+ [unknownCompartment1] + Gly-Phe [unknownCompartment1]. Gly-Phe ABC transporters (EC 3.A.1.5.-), encoded by (COBRAProtein393 and COBRAProtein394 and COBRAProtein395 and COBRAProtein396 and COBRAProtein397) or (COBRAProtein398 and COBRAProtein399 and COBRAProtein400 and COBRAProtein401 and COBRAProtein402) or (COBRAProtein403 and COBRAProtein404 and COBRAProtein405 and COBRAProtein406 and COBRAProtein407) or COBRAProtein408 or COBRAProtein392.
- H2O [unknownCompartment1] + ATP [unknownCompartment1] + Gly-Tyr [unknownCompartment2] => ADP [unknownCompartment1] + Phosphate [unknownCompartment1] + H+ [unknownCompartment1] + Gly-Tyr [unknownCompartment1]. Gly-Try ABC transporters (EC 3.A.1.5.-), encoded by (COBRAProtein393 and COBRAProtein394 and COBRAProtein395 and COBRAProtein396 and COBRAProtein397) or (COBRAProtein398 and COBRAProtein399 and COBRAProtein400 and COBRAProtein401 and COBRAProtein402) or (COBRAProtein403 and COBRAProtein404 and COBRAProtein405 and COBRAProtein406 and COBRAProtein407) or COBRAProtein408 or COBRAProtein392.
- D-Chondrosamine [unknownCompartment2] + Phosphoenolpyruvate [unknownCompartment1] => Pyruvate [unknownCompartment1] + D-Galactosamine 6-phosphate [unknownCompartment1]. Carbohydrate Transport System, encoded by unknown gene.
- N-Acetyl-D-chondrosamine [unknownCompartment2] + Phosphoenolpyruvate [unknownCompartment1] => Pyruvate [unknownCompartment1] + N-Acetyl-D-galactosamine 6-phosphate [unknownCompartment1]. Carbohydrate Transport System, encoded by unknown gene.
- H2O [unknownCompartment1] + ATP [unknownCompartment1] + Brachiose [unknownCompartment2] => ADP [unknownCompartment1] + Phosphate [unknownCompartment1] + H+ [unknownCompartment1] + Brachiose [unknownCompartment1]. Carbohydrate Transport System, encoded by unknown gene.
- H2O [unknownCompartment1] + ATP [unknownCompartment1] + Melezitose [unknownCompartment2] => ADP [unknownCompartment1] + Phosphate [unknownCompartment1] + H+ [unknownCompartment1] + Melezitose [unknownCompartment1]. ABC Transport System, encoded by unknown gene.
- H2O [unknownCompartment1] + ATP [unknownCompartment1] + Turanose [unknownCompartment2] => ADP [unknownCompartment1] + Phosphate [unknownCompartment1] + H+ [unknownCompartment1] + Turanose [unknownCompartment1]. Carbohydrate Transport System, encoded by unknown gene.
- H2O [unknownCompartment1] + ATP [unknownCompartment1] + Inulin [unknownCompartment2] => ADP [unknownCompartment1] + Phosphate [unknownCompartment1] + H+ [unknownCompartment1] + Inulin [unknownCompartment1]. Carbohydrate Transport System, encoded by unknown gene.
- H2O [unknownCompartment1] + ATP [unknownCompartment1] + Polydextrose [unknownCompartment2] => ADP [unknownCompartment1] + Phosphate [unknownCompartment1] + H+ [unknownCompartment1] + Polydextrose [unknownCompartment1]. Carbohydrate Transport System, encoded by unknown gene.
- H2O [unknownCompartment1] + ATP [unknownCompartment1] + Lactitol [unknownCompartment2] => ADP [unknownCompartment1] + Phosphate [unknownCompartment1] + H+ [unknownCompartment1] + Lactitol [unknownCompartment1]. Carbohydrate Transport System, encoded by unknown gene.
- H2O [unknownCompartment1] + ATP [unknownCompartment1] + Lactulose [unknownCompartment2] => ADP [unknownCompartment1] + Phosphate [unknownCompartment1] + H+ [unknownCompartment1] + Lactulose [unknownCompartment1]. Carbohydrate Transport System, encoded by unknown gene.
- NH3 [unknownCompartment2] <=> NH3 [unknownCompartment1]. Ammonia transport via diffusion, encoded by COBRAProtein499 or COBRAProtein500.
- H+ [unknownCompartment2] + Cytosine [unknownCompartment2] <=> H+ [unknownCompartment1] + Cytosine [unknownCompartment1]. TRANS RXN 199ce, encoded by unknown gene and COBRAProtein513.
- Phosphoenolpyruvate [unknownCompartment1] + D-ribitol [unknownCompartment2] => Pyruvate [unknownCompartment1] + D-ribitol 5-phosphate [unknownCompartment1]. ribitol PTS (EC 2.7.1.-), encoded by COBRAProtein526.
- 4-Hydroxy-L-glutamate [unknownCompartment1] <=> 4-Hydroxy-L-glutamate [unknownCompartment2]. TR_4hglu, no gene assigned.
- Hydantoin-5-propionate [unknownCompartment1] <=> hdtppn [unknownCompartment2]. TR_hdtppn, no gene assigned.
- N-Formimino-L-glutamate [unknownCompartment1] <=> N-Formimidoyl-L-glutamate [unknownCompartment2]. TR_forglu, no gene assigned.
- imidazole lactate [unknownCompartment1] <=> imzlac [unknownCompartment2]. TR_imzlac, no gene assigned.
- histamine [unknownCompartment1] <=> Histamine extracellular [unknownCompartment2]. TR_hista, no gene assigned.
- methylhistamine [unknownCompartment1] <=> N-Methylhistamine [unknownCompartment2]. TR_mhista, no gene assigned.
- imidazole acetate [unknownCompartment1] <=> Imidazole-4-acetate [unknownCompartment2]. TR_im4ac, no gene assigned.
- saccharopine [unknownCompartment1] <=> L Saccharopine [unknownCompartment2]. TR_saccrp__L, no gene assigned.
- Phenylpyruvate [unknownCompartment1] <=> Phenylpyruvate [unknownCompartment2]. TR_phpyr, no gene assigned.
- phenyllactate [unknownCompartment1] <=> Phenyllactate [unknownCompartment2]. TR_phlac, no gene assigned.
- phenethylamine [unknownCompartment1] <=> Phenethylamine [unknownCompartment2]. TR_peamn, no gene assigned.
- p-hydroxyphenylpyruvate [unknownCompartment1] <=> 3-(4-Hydroxyphenyl)pyruvate [unknownCompartment2]. TR_34hpp, no gene assigned.
- 3-(4-hydroxyphenyl)lactate [unknownCompartment1] <=> 3 4 Hydroxyphenyl lactate [unknownCompartment2]. TR_34hpl, no gene assigned.
- L-kynurenine [unknownCompartment1] <=> L Kynurenine [unknownCompartment2]. TR_Lkynr, no gene assigned.
- kynurenate [unknownCompartment1] <=> 4-Hydroxy-2-quinolinecarboxylic acid [unknownCompartment2]. TR_kynate, no gene assigned.
- N-formylanthranilate [unknownCompartment1] <=> N-Formylanthranilate [unknownCompartment2]. TR_nformanth, no gene assigned.
- tryptamine [unknownCompartment1] <=> Tryptamine cytosol [unknownCompartment2]. TR_trypta, no gene assigned.
- (indol-3-yl)lactate [unknownCompartment1] <=> ind3lac [unknownCompartment2]. TR_ind3lac, no gene assigned.
- (indol-3-yl)acetate [unknownCompartment1] <=> Indole 3 acetate [unknownCompartment2]. TR_ind3ac, no gene assigned.
- indole-3-carboxylate [unknownCompartment1] <=> ind3c [unknownCompartment2]. TR_ind3c, no gene assigned.
- 4MOP [unknownCompartment1] <=> 4-Methyl-2-oxopentanoate [unknownCompartment2]. TR_4mop, no gene assigned.
- D-2-hydroxyisocaproate [unknownCompartment1] <=> 2hxic__D [unknownCompartment2]. TR_2hxic__D, no gene assigned.
- 3MOP [unknownCompartment1] <=> (S)-3-Methyl-2-oxopentanoate [unknownCompartment2]. TR_3mop, no gene assigned.
- 3-Methyl-2-oxobutanoate [unknownCompartment1] <=> 3-Methyl-2-oxobutanoate [unknownCompartment2]. TR_3mob, no gene assigned.
- S-Adenosyl-homocysteine [unknownCompartment1] <=> S-Adenosyl-L-homocysteine [unknownCompartment2]. TR_ahcys, no gene assigned.
- Ornithine [unknownCompartment1] <=> Ornithine [unknownCompartment2]. TR_orn, no gene assigned.
- 5-guanidino-2-oxopentanoate [unknownCompartment1] <=> 2-Oxoarginine [unknownCompartment2]. TR_5g2oxpt, no gene assigned.
- Citrulline [unknownCompartment1] <=> L-Citrulline [unknownCompartment2]. TR_citr__L, no gene assigned.
- guanidinoacetate [unknownCompartment1] <=> Guanidinoacetate [unknownCompartment2]. TR_gudac, no gene assigned.
- creatine [unknownCompartment1] <=> Creatine cytosol [unknownCompartment2]. TR_creat, no gene assigned.
- creatinine [unknownCompartment1] <=> Creatinine [unknownCompartment2]. TR_crtn, no gene assigned.
- N1,N8-diacetylspermidine [unknownCompartment1] <=> N1,N8-diacetylspermidine [unknownCompartment2]. TR_CE1059, no gene assigned.
- 5-Methylthioadenosine [unknownCompartment1] <=> 5-Methylthioadenosine [unknownCompartment2]. TR_5mta, no gene assigned.
- N1-acetylspermidine [unknownCompartment1] <=> N1-Acetylspermidine [unknownCompartment2]. TR_N1aspmd, no gene assigned.
- 5-oxo-L-proline [unknownCompartment1] <=> 5-Oxoproline [unknownCompartment2]. TR_5oxpro, no gene assigned.
- gamma-glutamylglutamate [unknownCompartment1] <=> Glutamyl-Glutamate [unknownCompartment2]. TR_gluglu, no gene assigned.
- gamma-glutamylglutamine [unknownCompartment1] <=> glugln [unknownCompartment2]. TR_glugln, no gene assigned.
- gamma-glutamylglycine [unknownCompartment1] <=> glugly [unknownCompartment2]. TR_glugly, no gene assigned.
- gamma-glutamylhistidine [unknownCompartment1] <=> gluhis [unknownCompartment2]. TR_gluhis, no gene assigned.
- gamma-glutamylisoleucine [unknownCompartment1] <=> gluile [unknownCompartment2]. TR_gluile, no gene assigned.
- gamma-glutamylleucine [unknownCompartment1] <=> Glutamyl-Leucine [unknownCompartment2]. TR_gluleu, no gene assigned.
- gamma-glutamyllysine [unknownCompartment1] <=> glulys [unknownCompartment2]. TR_glulys, no gene assigned.
- gamma-glutamylmethionine [unknownCompartment1] <=> Glutamyl-Methionine [unknownCompartment2]. TR_glumet, no gene assigned.
- gamma-glutamylphenylalanine [unknownCompartment1] <=> gluphe [unknownCompartment2]. TR_gluphe, no gene assigned.
- gamma-glutamylthreonine [unknownCompartment1] <=> Glutamyl-Threonine [unknownCompartment2]. TR_gluthr, no gene assigned.
- gamma-glutamyltryptophan [unknownCompartment1] <=> glutrp [unknownCompartment2]. TR_glutrp, no gene assigned.
- gamma-glutamyltyrosine [unknownCompartment1] <=> glutyr [unknownCompartment2]. TR_glutyr, no gene assigned.
- glycylisoleucine [unknownCompartment1] <=> gly_ile__L [unknownCompartment2]. TR_gly_ile__L, no gene assigned.
- glycylleucine [unknownCompartment1] <=> Gly Leu [unknownCompartment2]. TR_gly_leu__L, no gene assigned.
- glycylvaline [unknownCompartment1] <=> gly_val__L [unknownCompartment2]. TR_gly_val__L, no gene assigned.
- histidylalanine [unknownCompartment1] <=> his_L_ala__L [unknownCompartment2]. TR_his_L_ala__L, no gene assigned.
- isoleucylglycine [unknownCompartment1] <=> ile_L_gly [unknownCompartment2]. TR_ile_L_gly, no gene assigned.
- leucylglycine [unknownCompartment1] <=> leu_L_gly [unknownCompartment2]. TR_leu_L_gly, no gene assigned.
- lysylleucine [unknownCompartment1] <=> lys_L_leu__L [unknownCompartment2]. TR_lys_L_leu__L, no gene assigned.
- phenylalanylalanine [unknownCompartment1] <=> phe_L_ala__L [unknownCompartment2]. TR_phe_L_ala__L, no gene assigned.
- phenylalanylglycine [unknownCompartment1] <=> phe_L_gly [unknownCompartment2]. TR_phe_L_gly, no gene assigned.
- prolylglycine [unknownCompartment1] <=> pro_L_gly [unknownCompartment2]. TR_pro_L_gly, no gene assigned.
- threonylphenylalanine [unknownCompartment1] <=> Thr Phe [unknownCompartment2]. TR_thr_L_phe__L, no gene assigned.
- tryptophylglycine [unknownCompartment1] <=> trp_L_gly [unknownCompartment2]. TR_trp_L_gly, no gene assigned.
- tyrosylglycine [unknownCompartment1] <=> tyr_L_gly [unknownCompartment2]. TR_tyr_L_gly, no gene assigned.
- valylglutamine [unknownCompartment1] <=> val_L_gln__L [unknownCompartment2]. TR_val_L_gln__L, no gene assigned.
- valylglycine [unknownCompartment1] <=> val_L_gly [unknownCompartment2]. TR_val_L_gly, no gene assigned.
- valylleucine [unknownCompartment1] <=> val_L_leu__L [unknownCompartment2]. TR_val_L_leu__L, no gene assigned.
- leucylglutamine [unknownCompartment1] <=> leu_L_gln__L [unknownCompartment2]. TR_leu_L_gln__L, no gene assigned.
- D-fructose-1,6-bisphosphate [unknownCompartment1] <=> D-Fructose 1,6-bisphosphate [unknownCompartment2]. TR_fdp, no gene assigned.
- 2-Phospho-D-glycerate [unknownCompartment1] <=> D-Glycerate 2-phosphate [unknownCompartment2]. TR_2pg, no gene assigned.
- 3-Phosphoglycerate [unknownCompartment1] <=> 3-Phospho-D-glycerate [unknownCompartment2]. TR_3pg, no gene assigned.
- Phosphoenolpyruvate [unknownCompartment1] <=> Phosphoenolpyruvate [unknownCompartment2]. TR_pep, no gene assigned.
- D-Galactonate [unknownCompartment1] <=> D-Galactonate [unknownCompartment2]. TR_galctn__D, no gene assigned.
- 2-Oxoglutarate [unknownCompartment1] <=> 2-Oxoglutarate [unknownCompartment2]. TR_akg, no gene assigned.
- Succinate [unknownCompartment1] <=> Succinate [unknownCompartment2]. TR_succ, no gene assigned.
- Fumarate [unknownCompartment1] <=> Fumarate [unknownCompartment2]. TR_fum, no gene assigned.
- cis-vaccenate (n-C18:1) [unknownCompartment1] <=> Vaccenic acid [unknownCompartment2]. TR_vacc, no gene assigned.
- (5Z)-eicosenoate [unknownCompartment1] <=> 5zeicos [unknownCompartment2]. TR_5zeicos, no gene assigned.
- Arachidonate [unknownCompartment1] <=> Arachidonic acid [unknownCompartment2]. TR_arachd, no gene assigned.
- (R)-3-hydroxybutanoate [unknownCompartment1] <=> (R)-3-Hydroxybutanoate [unknownCompartment2]. TR_bhb, no gene assigned.
- Inositol 1-phosphate [unknownCompartment1] <=> 1D-myo-Inositol 1-phosphate [unknownCompartment2]. TR_mi1p__D, no gene assigned.
- phosphocholine [unknownCompartment1] <=> Choline phosphate [unknownCompartment2]. TR_cholp, no gene assigned.
- Glycerophosphocholine [unknownCompartment1] <=> Sn-Glycero-3-phosphocholine [unknownCompartment2]. TR_g3pc, no gene assigned.
- Glycerophosphoethanolamine [unknownCompartment1] <=> Sn-Glycero-3-phosphoethanolamine [unknownCompartment2]. TR_g3pe, no gene assigned.
- Glycerophosphoglycerol [unknownCompartment1] <=> Glycerophosphoglycerol [unknownCompartment2]. TR_g3pg, no gene assigned.
- Inosine [unknownCompartment1] <=> Inosine [unknownCompartment2]. TR_ins, no gene assigned.
- HYXN [unknownCompartment1] <=> Hypoxanthine [unknownCompartment2]. TR_hxan, no gene assigned.
- Xanthosine [unknownCompartment1] <=> Xanthosine [unknownCompartment2]. TR_xtsn, no gene assigned.
- Urate [unknownCompartment1] <=> Urate [unknownCompartment2]. TR_urate, no gene assigned.
- Allantoin [unknownCompartment1] <=> Allantoin [unknownCompartment2]. TR_alltn, no gene assigned.
- AMP [unknownCompartment1] <=> AMP [unknownCompartment2]. TR_amp, no gene assigned.
- 3'-AMP [unknownCompartment1] <=> 3 AMP [unknownCompartment2]. TR_3amp, no gene assigned.
- 2',3'-Cyclic AMP [unknownCompartment1] <=> 2',3'-Cyclic AMP [unknownCompartment2]. TR_23camp, no gene assigned.
- Adenosine [unknownCompartment1] <=> Adenosine [unknownCompartment2]. TR_adn, no gene assigned.
- Adenine [unknownCompartment1] <=> Adenine [unknownCompartment2]. TR_ade, no gene assigned.
- 2',3'-Cyclic GMP [unknownCompartment1] <=> 2',3'-Cyclic GMP [unknownCompartment2]. TR_23cgmp, no gene assigned.
- Guanosine [unknownCompartment1] <=> Guanosine [unknownCompartment2]. TR_gsn, no gene assigned.
- Guanine [unknownCompartment1] <=> Guanine [unknownCompartment2]. TR_gua, no gene assigned.
- N-Carbamoyl-L-aspartate [unknownCompartment1] <=> N-Carbamoyl-L-aspartate [unknownCompartment2]. TR_cbasp, no gene assigned.
- S-Dihydroorotate [unknownCompartment1] <=> (S)-Dihydroorotate [unknownCompartment2]. TR_dhor__S, no gene assigned.
- Orotate [unknownCompartment1] <=> Orotate [unknownCompartment2]. TR_orot, no gene assigned.
- UMP [unknownCompartment1] <=> UMP [unknownCompartment2]. TR_ump, no gene assigned.
- 3'-UMP [unknownCompartment1] <=> 3 UMP [unknownCompartment2]. TR_3ump, no gene assigned.
- 2',3'-Cyclic UMP [unknownCompartment1] <=> 2',3'-Cyclic UMP [unknownCompartment2]. TR_23cump, no gene assigned.
- Uridine [unknownCompartment1] <=> Uridine [unknownCompartment2]. TR_uri, no gene assigned.
- CMP [unknownCompartment1] <=> CMP [unknownCompartment2]. TR_cmp, no gene assigned.
- 3'-CMP [unknownCompartment1] <=> 3 CMP [unknownCompartment2]. TR_3cmp, no gene assigned.
- 2',3'-Cyclic CMP [unknownCompartment1] <=> 2',3'-Cyclic CMP [unknownCompartment2]. TR_23ccmp, no gene assigned.
- Cytidine [unknownCompartment1] <=> Cytidine [unknownCompartment2]. TR_cytd, no gene assigned.
- Deoxycytidine [unknownCompartment1] <=> Deoxycytidine [unknownCompartment2]. TR_dcyt, no gene assigned.
- dTMP [unknownCompartment1] <=> DTMP [unknownCompartment2]. TR_dtmp, no gene assigned.
- Thymidine [unknownCompartment1] <=> Thymidine [unknownCompartment2]. TR_thymd, no gene assigned.
- Quinolinate [unknownCompartment1] <=> Quinolinate [unknownCompartment2]. TR_quln, no gene assigned.
- Niacin [unknownCompartment1] <=> Nicotinate [unknownCompartment2]. TR_nac, no gene assigned.
- Nicotinate D-ribonucleoside [unknownCompartment1] <=> Nicotinate D-ribonucleoside [unknownCompartment2]. TR_nicrns, no gene assigned.
- Nicotinamide [unknownCompartment1] <=> Nicotinamide [unknownCompartment2]. TR_ncam, no gene assigned.
- NAD [unknownCompartment1] <=> NAD+ [unknownCompartment2]. TR_nad, no gene assigned.
- PAN [unknownCompartment1] <=> (R)-Pantothenate [unknownCompartment2]. TR_pnto__R, no gene assigned.
- BIOT [unknownCompartment1] <=> Biotin [unknownCompartment2]. TR_btn, no gene assigned.
- Pyridoxol [unknownCompartment1] <=> Pyridoxine [unknownCompartment2]. TR_pydxn, no gene assigned.
- PM [unknownCompartment1] <=> Pyridoxamine [unknownCompartment2]. TR_pydam, no gene assigned.
- Pyridoxal [unknownCompartment1] <=> Pyridoxal [unknownCompartment2]. TR_pydx, no gene assigned.
- ABEE [unknownCompartment1] <=> 4-Aminobenzoate [unknownCompartment2]. TR_4abz, no gene assigned.
- 3-Dehydroshikimate [unknownCompartment1] <=> 3-Dehydroshikimate [unknownCompartment2]. TR_3dhsk, no gene assigned.
- daidzein [unknownCompartment1] <=> dzen [unknownCompartment2]. TR_dzen, no gene assigned.
- daidzin [unknownCompartment1] <=> dzin [unknownCompartment2]. TR_dzin, no gene assigned.
- L-Histidinol [unknownCompartment1] <=> L-Histidinol [unknownCompartment2]. TR_histd, no gene assigned.
- Glycolate [unknownCompartment1] <=> Glycolate [unknownCompartment2]. TR_glyclt, no gene assigned.
- L-Lactate [unknownCompartment1] => L-Lactate [unknownCompartment2]. lactate transport, no gene assigned.
- 2 H+ [unknownCompartment2] + L-Malate [unknownCompartment2] + L-Lactate [unknownCompartment1] + Na+ [unknownCompartment1] <=> 2 H+ [unknownCompartment1] + L-Lactate [unknownCompartment2] + Na+ [unknownCompartment2] + L-Malate [unknownCompartment1]. malate-H+/Na+-lactate antiporter, encoded by COBRAProtein359.
- L-Malate [unknownCompartment2] + Na+ [unknownCompartment2] <=> L-Malate [unknownCompartment1] + Na+ [unknownCompartment1]. Na+/malate symporter, encoded by COBRAProtein359.
- H+ [unknownCompartment1] + D-Lactate [unknownCompartment2] + Na+ [unknownCompartment2] + L-Malate [unknownCompartment1] <=> H+ [unknownCompartment2] + L-Malate [unknownCompartment2] + D-Lactate [unknownCompartment1] + Na+ [unknownCompartment1]. Na+ lactate / malate H+ antiporter, encoded by COBRAProtein359.
- H2O [unknownCompartment1] + ATP [unknownCompartment1] + Zn2+ [unknownCompartment2] => Zn2+ [unknownCompartment1] + ADP [unknownCompartment1] + Phosphate [unknownCompartment1] + H+ [unknownCompartment1]. Zinc-ABC transport, encoded by (COBRAProtein314 and COBRAProtein312 and COBRAProtein313) or (COBRAProtein314 and COBRAProtein315 and COBRAProtein311 and COBRAProtein312 and COBRAProtein313) or (COBRAProtein315 and COBRAProtein311 and COBRAProtein312).
- Zn2+ [unknownCompartment1] + H+ [unknownCompartment2] + K+ [unknownCompartment2] <=> K+ [unknownCompartment1] + H+ [unknownCompartment1] + Zn2+ [unknownCompartment2]. ZN2t4, encoded by COBRAProtein371.
- H2O [unknownCompartment1] + ATP [unknownCompartment1] + Glycerol-3-phosphate [unknownCompartment2] => ADP [unknownCompartment1] + Phosphate [unknownCompartment1] + H+ [unknownCompartment1] + Glycerol-3-phosphate [unknownCompartment1]. sn-Glycerol ABC transport (EC 3.6.3.20), encoded by (COBRAProtein325 and COBRAProtein326 and COBRAProtein327 and COBRAProtein328) or COBRAProtein324 or COBRAProtein329 or COBRAProtein323.
- Glycerol-3-phosphate [unknownCompartment1] => Glycerol-3-phosphate [unknownCompartment2]. glycerol-3-phosphate transport, encoded by COBRAProtein526.
- H2O [unknownCompartment1] + ATP [unknownCompartment1] + L-Methionine S-oxide [unknownCompartment2] => ADP [unknownCompartment1] + Phosphate [unknownCompartment1] + H+ [unknownCompartment1] + L-Methionine S-oxide [unknownCompartment1]. L-methionine S-oxide transport via ABC system, encoded by unknown genes and COBRAProtein354 and COBRAProtein355 and COBRAProtein352 and COBRAProtein353.
- L-Methionine S-oxide [unknownCompartment1] => L-Methionine S-oxide [unknownCompartment2]. L-Methionine S-oxide transport, no gene assigned.